Cardiolipin Biosynthesis CL(a-13:0/19:0/a-21:0/i-21:0) (SMP0245387)

Organism: Homo sapiens
Category: Metabolite Pathway / Metabolic

Description
Cardiolipin (CL) is an important component of the inner mitochondrial membrane where it constitutes about 20% of the total lipid composition. It is essential for the optimal function of numerous enzymes that are involved in mitochondrial energy metabolism (Wikipedia). Cardiolipin biosynthesis occurs mainly in the mitochondria, but there also exists an alternative synthesis route for CDP-diacylglycerol that takes place in the endoplasmic reticulum. This second route may supplement this pathway. All membrane-localized enzymes are coloured dark green in the image. First, dihydroxyacetone phosphate (or glycerone phosphate) from glycolysis is used by the cytosolic enzyme glycerol-3-phosphate dehydrogenase [NAD(+)] to synthesize sn-glycerol 3-phosphate. Second, the mitochondrial outer membrane enzyme glycerol-3-phosphate acyltransferase esterifies an acyl-group to the sn-1 position of sn-glycerol 3-phosphate to form 1-acyl-sn-glycerol 3-phosphate (lysophosphatidic acid or LPA). Third, the enzyme 1-acyl-sn-glycerol-3-phosphate acyltransferase converts LPA into phosphatidic acid (PA or 1,2-diacyl-sn-glycerol 3-phosphate) by esterifying an acyl-group to the sn-2 position of the glycerol backbone. PA is then transferred to the inner mitochondrial membrane to continue cardiolipin synthesis. Fourth, magnesium-dependent phosphatidate cytidylyltransferase catalyzes the conversion of PA into CDP-diacylglycerol. Fifth, CDP-diacylglycerol--glycerol-3-phosphate 3-phosphatidyltransferase synthesizes phosphatidylglycerophosphate (PGP). Sixth, phosphatidylglycerophosphatase and protein-tyrosine phosphatase dephosphorylates PGP to form phosphatidylglycerol (PG). Last, cardiolipin synthase catalyzes the synthesis of cardiolipin by transferring a phosphatidyl group from a second CDP-diacylglycerol to PG. It requires a divalent metal cation cofactor.

Reactions among these elements
1. Dihydroxyacetone phosphate + NADH => Glycerol 3-phosphate + NAD; catalysed by Glycerol-3-phosphate dehydrogenase [NAD(+)], cytoplasmic (GPD1)
2. Anteisotridecanoyl-CoA + Glycerol 3-phosphate => Coenzyme A + LysoPA(a-13:0/0:0); catalysed by Glycerol-3-phosphate acyltransferase (GPAM)

Proteins
Glycerol-3-phosphate dehydrogenase [NAD(+)], cytoplasmic (GPD1, P21695); 1-Acyl-sn-glycerol-3-phosphate acyltransferase epsilon (AGPAT5, Q9NUQ2); Phosphatidate cytidylyltransferase 2 (CDS2, O95674); CDP-diacylglycerol--glycerol-3-phosphate 3-phosphatidyltransferase, mitochondrial (PGS1, Q32NB8); Phosphatidylglycerophosphatase and protein-tyrosine phosphatase 1 (PTPMT1, Q8WUK0); Cardiolipin synthase (CRLS1, Q9UJA2); Glycerol-3-phosphate acyltransferase

Genes in the diagram
GPAM

Metabolites
Anteisotridecanoyl-CoA; CDP-DG(a-21:0/i-21:0); Coenzyme A; Cytidine monophosphate; Cytidine triphosphate; Dihydroxyacetone phosphate; Glycerol 3-phosphate; Hydrogen Ion; LysoPA(a-13:0/0:0); NAD; NADH; Nonadecanoyl-CoA; PG(16:0/16:0); Phosphate; Pyrophosphate; Water

References
PMID 16678169, PMID 21173190, PMID 22409430, PMID 18238778, PMID 24549054, PMID 7772607, PMID 14702039, PMID 17974005